Pathway: Tyrosine metabolism - Asticcacaulis sp. DW145
KEGG pathway astd00350
Organism: Asticcacaulis sp. DW145 (Prokaryotes > Bacteria > Alphaproteobacteria > Asticcacaulis)
Derived from the reference map by orthology, which does not show that the pathway is active here.
Only part of this genome's gene assignments is listed here.
Class: Metabolism > Amino acid metabolism

Tyrosine degradation, tyrosine => homogentisate (module M00044, partly present):
Step 1: L-Tyrosine <=> 3-(4-Hydroxyphenyl)pyruvate. L-Tyrosine + 2-Oxoglutarate <=> 3-(4-Hydroxyphenyl)pyruvate + L-Glutamate (R00734, EC 2.6.1.1, 2.6.1.57, 2.6.1.9). Catalysed by aspartate aminotransferase: ATDW_06710; histidinol-phosphate aminotransferase: ATDW_03410; aromatic-amino-acid transaminase: ATDW_22860.
Step 2: 3-(4-Hydroxyphenyl)pyruvate => Homogentisate. Reaction R02521.
Step 3: Homogentisate => 4-Maleylacetoacetate. Homogentisate + Oxygen <=> 4-Maleylacetoacetate (R02519, EC 1.13.11.5). Catalysed by homogentisate 1,2-dioxygenase: ATDW_22890.
Step 4: 4-Maleylacetoacetate <=> 4-Fumarylacetoacetate (R03181, EC 5.2.1.2). Catalysed by maleylacetoacetate isomerase: maiA (ATDW_22960).
Step 5: 4-Fumarylacetoacetate => Acetoacetate + Fumarate. Acetoacetate + Fumarate <=> 4-Fumarylacetoacetate + H2O (R01364, EC 3.7.1.2). Catalysed by fumarylacetoacetase: fahA (ATDW_22880).

Further reactions:
  Tyramine => 4-Hydroxyphenylacetaldehyde. Tyramine + H2O + Oxygen <=> 4-Hydroxyphenylacetaldehyde + Ammonia + Hydrogen peroxide (R02382, EC 1.4.3.4). Catalysed by monoamine oxidase: ATDW_37050.
  Succinate semialdehyde => Succinate. Succinate semialdehyde + NAD+ + H2O <=> Succinate + NADH + H+ (R00713, EC 1.2.1.16). Catalysed by succinate-semialdehyde dehydrogenase / glutarate-semialdehyde dehydrogenase: ATDW_06440.
  Succinate semialdehyde => Succinate. Succinate semialdehyde + NADP+ + H2O <=> Succinate + NADPH + H+ (R00714, EC 1.2.1.16, 1.2.1.79). Catalysed by succinate-semialdehyde dehydrogenase / glutarate-semialdehyde dehydrogenase: ATDW_06440.
  Dopamine => 3,4-Dihydroxyphenylacetaldehyde. Dopamine + H2O + Oxygen <=> 3,4-Dihydroxyphenylacetaldehyde + Ammonia + Hydrogen peroxide (R04300, EC 1.4.3.4). Catalysed by monoamine oxidase: ATDW_37050.
  3-Methoxytyramine => 3-Methoxy-4-hydroxyphenylacetaldehyde. 3-Methoxytyramine + H2O + Oxygen <=> 3-Methoxy-4-hydroxyphenylacetaldehyde + Hydrogen peroxide + Ammonia (R04890, EC 1.4.3.4). Catalysed by monoamine oxidase: ATDW_37050.
  L-Noradrenaline => 3,4-Dihydroxymandelaldehyde. L-Noradrenaline + H2O + Oxygen <=> 3,4-Dihydroxymandelaldehyde + Ammonia + Hydrogen peroxide (R02532, EC 1.4.3.4). Catalysed by monoamine oxidase: ATDW_37050.
  L-Normetanephrine => 3-Methoxy-4-hydroxyphenylglycolaldehyde. L-Normetanephrine + H2O + Oxygen <=> 3-Methoxy-4-hydroxyphenylglycolaldehyde + Ammonia + Hydrogen peroxide (R04893, EC 1.4.3.4). Catalysed by monoamine oxidase: ATDW_37050.
  L-Adrenaline => 3,4-Dihydroxymandelaldehyde. L-Adrenaline + H2O + Oxygen <=> 3,4-Dihydroxymandelaldehyde + Methylamine + Hydrogen peroxide (R02919, EC 1.4.3.4). Catalysed by monoamine oxidase: ATDW_37050.
  L-Metanephrine => 3-Methoxy-4-hydroxyphenylglycolaldehyde. L-Metanephrine + H2O + Oxygen <=> 3-Methoxy-4-hydroxyphenylglycolaldehyde + Hydrogen peroxide + Methylamine (R04894, EC 1.4.3.4). Catalysed by monoamine oxidase: ATDW_37050.
  3,4-Dihydroxyphenylethyleneglycol <=> 3,4-Dihydroxymandelaldehyde. 3,4-Dihydroxyphenylethyleneglycol + NAD+ <=> 3,4-Dihydroxymandelaldehyde + NADH + H+ (R04880, EC 1.1.1.1). Catalysed by S-(hydroxymethyl)glutathione dehydrogenase / alcohol dehydrogenase: ATDW_30850; alcohol dehydrogenase, propanol-preferring: adhP (ATDW_15890).
